Cardiolipin Biosynthesis CL(13:0/13:0/i-13:0/17:0) (PW227018)

Organism: Homo sapiens
Category: Metabolic

Summary:
Cardiolipin (CL) is an important component of the inner mitochondrial membrane where it constitutes about 20% of the total lipid composition. It is essential for the optimal function of numerous enzymes that are involved in mitochondrial energy metabolism (Wikipedia). Cardiolipin biosynthesis occurs mainly in the mitochondria, but there also exists an alternative synthesis route for CDP-diacylglycerol that takes place in the endoplasmic reticulum. This second route may supplement this pathway. All membrane-localized enzymes are coloured dark green in the image. First, dihydroxyacetone phosphate (or glycerone phosphate) from glycolysis is used by the cytosolic enzyme glycerol-3-phosphate dehydrogenase [NAD(+)] to synthesize sn-glycerol 3-phosphate. Second, the mitochondrial outer membrane enzyme glycerol-3-phosphate acyltransferase esterifies an acyl-group to the sn-1 position of sn-glycerol 3-phosphate to form 1-acyl-sn-glycerol 3-phosphate (lysophosphatidic acid or LPA). Third, the enzyme 1-acyl-sn-glycerol-3-phosphate acyltransferase converts LPA into phosphatidic acid (PA or 1,2-diacyl-sn-glycerol 3-phosphate) by esterifying an acyl-group to the sn-2 position of the glycerol backbone. PA is then transferred to the inner mitochondrial membrane to continue cardiolipin synthesis. Fourth, magnesium-dependent phosphatidate cytidylyltransferase catalyzes the conversion of PA into CDP-diacylglycerol. Fifth, CDP-diacylglycerol--glycerol-3-phosphate 3-phosphatidyltransferase synthesizes phosphatidylglycerophosphate (PGP). Sixth, phosphatidylglycerophosphatase and protein-tyrosine phosphatase dephosphorylates PGP to form phosphatidylglycerol (PG). Last, cardiolipin synthase catalyzes the synthesis of cardiolipin by transferring a phosphatidyl group from a second CDP-diacylglycerol to PG. It requires a divalent metal cation cofactor.

Reactions among these elements:
1. Dihydroxyacetone phosphate + NADH => Glycerol 3-phosphate + NAD; catalyst: Glycerol-3-phosphate dehydrogenase [NAD(+)], cytoplasmic (GPD1)

Proteins:
Glycerol-3-phosphate dehydrogenase [NAD(+)], cytoplasmic (GPD1, P21695); 1-Acyl-sn-glycerol-3-phosphate acyltransferase epsilon (AGPAT5, Q9NUQ2); Phosphatidate cytidylyltransferase 2 (CDS2, O95674); CDP-diacylglycerol--glycerol-3-phosphate 3-phosphatidyltransferase, mitochondrial (PGS1, Q32NB8); Phosphatidylglycerophosphatase and protein-tyrosine phosphatase 1 (PTPMT1, Q8WUK0); Cardiolipin synthase (CRLS1, Q9UJA2); Glycerol-3-phosphate acyltransferase

Genes in the diagram:
GPAM

Metabolites:
Coenzyme A; Cytidine monophosphate; Cytidine triphosphate; Dihydroxyacetone phosphate; Glycerol 3-phosphate; Hydrogen Ion; NAD; NADH; PG(16:0/16:0); Phosphate; Pyrophosphate; Tridecanoyl-CoA; Water

References:
PMID 16678169, PMID 21173190, PMID 22409430, PMID 18238778, PMID 16460752